One subsystem of Gut microbiome atlas model msp_0168, a genome-scale metabolic model of Firmicutes bacterium CAG:194 (metagenomic species pangenome msp_0168): 6 reactions.
The model file names no subsystems; reactions are grouped by the subsystem or pathway that their identifiers have in BiGG, VMH, KEGG or MetaCyc, so a group may be only a fragment of its pathway.

reaction | equation | compartment | EC | gene rule | PMID
3-Deoxy-D-manno-octulosonate-8-phosphate 8-phosphohydrolase | H2O + 3-Deoxy-D-manno-octulosonate8-phosphate -> Phosphate + H+ + KDO | cytosol | 3.1.3.45 | - | -
CTP:3-deoxy-D-manno-octulosonate cytidylyltransferase | CTP + KDO -> PPi + CMP-KDO | cytosol | 2.7.7.38 | - | -
sedoheptulose 7-phosphate isomerase | Sedoheptulose7-phosphate <-> D-Glycero-D-manno-heptose7-phosphate | cytosol | 5.-.-.- | - | -
D-glycero-D-manno-heptose 1,7-bisphosphate phosphatase | H2O + D-Glycero-D-manno-heptose1-7-bisphosphate -> Phosphate + H+ + D-Glycero-D-manno-heptose1-phosphate | cytosol | 3.1.-.- | - | -
UDP-3-O-(3-hydroxymyristoyl)glucosamine acyltransferase | UDP-3-O-(beta-hydroxymyristoyl)-D-glucosamine + HMA -> H+ + UDP-2,3-bis(3-hydroxytetradecanoyl)glucosamine + ACP | cytosol | 2.3.1.- | - | -
UDP-2,3-bis(3-hydroxytetradecanoyl)-beta-D-glucosamine:2,3-bis-(3- | UDP-2,3-bis(3-hydroxytetradecanoyl)glucosamine + Lipid X <-> UDP + Lipid A disaccharide | cytosol | 2.4.1.182 | - | -

Subsystem: Lipopolysaccharide biosynthesis